Sulfur metabolism in Yersinia pseudotuberculosis YPIII
Subsystem of AGORA 1.03 Yersinia pseudotuberculosis YPIII, a genome-scale metabolic model of Yersinia pseudotuberculosis YPIII. It holds 10 reactions and 17 genes.

reaction | equation | compartment | EC | gene rule | PMID
APSRmq: Adenosine phosphosulfate reductase (Menaquinol) | Menaquinol 8 + Phosphoadenosine phosphosulfate → 2 H+ + Menaquinone 8 + adenosine 3,5-bismonophosphate(4-) + Sulfite | cytosol | - | 502800.3.peg.3393 | -
THSFST: Thiosulfate Sulfurtransferase | hydrogen cyanide + thiosulfate(2-) ⇌ H+ + Sulfite + thiocyanate | cytosol | - | g.1842.peg.888 | -
TSULST: Thiosulfate thiol sulfurtransferase | 2 Reduced glutathione + thiosulfate(2-) ⇌ Oxidized glutathione + Hydrogen sulfide + Sulfite | cytosol | - | g.1842.peg.1706 | -
DMSORdmq: Dimethyl sulfoxide reductase (2-demethylmenaquinone) | 2-Demethylmenaquinol 8 [cytosol] + Dimethyl sulfoxide [extracellular space] → 2-Demethylmenaquinone 8 [cytosol] + Dimethyl sulfide [extracellular space] + H2O [extracellular space] | several | - | (502800.3.peg.1431 and 502800.3.peg.1432 and 502800.3.peg.1433 and 502800.3.peg.1434 and 502800.3.peg.1435) or (502800.3.peg.3345 and 502800.3.peg.3347 and 502800.3.peg.3346) | -
DMSORmq: Dimethyl sulfoxide reductase (Menaquinol) | Dimethyl sulfoxide [extracellular space] + Menaquinol 8 [cytosol] → Dimethyl sulfide [extracellular space] + H2O [extracellular space] + Menaquinone 8 [cytosol] | several | - | (502800.3.peg.1431 and 502800.3.peg.1432 and 502800.3.peg.1433 and 502800.3.peg.1434 and 502800.3.peg.1435) or (502800.3.peg.3345 and 502800.3.peg.3347 and 502800.3.peg.3346) | -
SADT2: Sulfate adenyltransferase | ATP + GTP + H2O + sulfate → 5-adenylyl sulfate(2-) + GDP + phosphate + Diphosphate | cytosol | 2.7.7.4 | 502800.3.peg.3388 or 502800.3.peg.3389 | -
TAUDO: Taurine dioxygenase | 2-Oxoglutarate + O2 + Taurine → Aminoacetaldehyde + CO2 + H+ + Sulfite + Succinate | cytosol | 1.14.11.17 | g.1842.peg.1653 | -
TFMO2: FMN-dependent monooxygenase taurine | Reduced FMN + O2 + Taurine → Aminoacetaldehyde + FMN + H2O + H+ + Sulfite | cytosol | - | g.1842.peg.3010 | -
PAAMOR: AMP,sulfite:thioredoxin-disulfide oxidoreductase(adenosine-5-phosphosulfate-forming) | H2O + Phosphoadenosine phosphosulfate + Reduced thioredoxin → AMP + 2 H+ + phosphate + Sulfite + Oxidized thioredoxin | cytosol | - | g.1842.peg.3847 and unknown gene | -
TRDRr: Thioredoxin reductase (EC 1.8.1.9) | H+ + NADPH + Oxidized thioredoxin ⇌ NADP+ + Reduced thioredoxin | cytosol | - | g.1842.peg.2191 | -

Genes: 502800.3.peg.3393, 502800.3.peg.1431, 502800.3.peg.1432, 502800.3.peg.1433, 502800.3.peg.1434, 502800.3.peg.1435, 502800.3.peg.3345, 502800.3.peg.3347, 502800.3.peg.3346, g.1842.peg.3847, 502800.3.peg.3388, 502800.3.peg.3389, g.1842.peg.1653, g.1842.peg.3010, g.1842.peg.888, g.1842.peg.2191, g.1842.peg.1706